888050.3 (emmamglass/ProbioticsAndWomensHealth): Riboflavin metabolism
Organism: Schaalia cardiffensis F0333
4 reactions and 5 genes.
The model file names no subsystems; reactions are grouped by the subsystem or pathway that their identifiers have in BiGG, VMH, KEGG or MetaCyc, so a group may be only a fragment of its pathway.
Identifiers like bcl:ABC2088 are KEGG genes, often of other species, which seem to stand in for this genome's matching genes.

1. 5-amino-6-(5-phosphoribitylamino)uracil phosphatase (rxn31834_c), EC 3.1.3.-, 3.1.3.104
   5-Amino-6--5-phosphoribitylaminouracil + H2O => 4--1-D-Ribitylamino-5-aminouracil + Phosphate  (cytosol)
   Genes: bcl:ABC2088 or cum:NI26_12505 or kle:AO703_07445

2. ATP:riboflavin 5'-phosphotransferase (rxn32424_c), EC 2.7.1.26
   Riboflavin + ATP <=> ADP + FMN  (cytosol)
   Genes: soo:FBF35_06790 or sbr:SY1_23010

3. ATP:FMN adenylyltransferase (rxn33129_c), EC 2.7.7.2
   ATP + FMN => PPi + FAD  (cytosol)
   Genes: soo:FBF35_06790 or sbr:SY1_23010

4. Fmn Hydrolase (rxn38689_c), EC 3.1.3.-, 3.1.3.102, 3.1.3.2
   H2O + FMN => Phosphate + H+ + Riboflavin  (cytosol)
   Genes: kle:AO703_07445

Genes: soo:FBF35_06790, sbr:SY1_23010, bcl:ABC2088, cum:NI26_12505, kle:AO703_07445